Lactobacillus vini DSM 20605 (Tjmoutinho/Lactobacillus): Pyrimidine metabolism
Organism: Liquorilactobacillus vini DSM 20605
37 reactions and 32 genes.
The model file names no subsystems; reactions are grouped by the subsystem or pathway that their identifiers have in BiGG, VMH, KEGG or MetaCyc, so a group may be only a fragment of its pathway.

reaction | equation | compartment | EC | gene rule | PMID
rxn00364_c: ATP:CMP phosphotransferase | ATP + CMP + H+ ⇌ ADP + CDP | cytosol | 2.7.4.14, 2.7.4.25 | 1133569_._3_._peg_._1730 | -
rxn06076_c: 2'-Deoxycytidine diphosphate:oxidized-thioredoxin 2'-oxidoreductase | CDP + trdrd → H2O + dCDP + trdox | cytosol | 1.17.4.1 | 1133569_._3_._peg_._1181 and 1133569_._3_._peg_._2078 and 1133569_._3_._peg_._2079 | -
rxn01219_c: ATP:dCMP phosphotransferase | ATP + H+ + dCMP ⇌ ADP + dCDP | cytosol | 2.7.4.14, 2.7.4.25 | 1133569_._3_._peg_._1730 | -
rxn05289_c: NADPH:oxidized-thioredoxin oxidoreductase | NADPH + H+ + trdox ⇌ NADP + trdrd | cytosol | 1.6.4.5, 1.8.1.9 | 1133569_._3_._peg_._1725 or 1133569_._3_._peg_._648 | -
rxn05235_c: 2'-Deoxyuridine 5'-triphosphate:oxydized-thioredoxin 2'-oxidoreductase | CTP + trdrd → H2O + dCTP + trdox | cytosol | 1.17.4.2 | 1133569_._3_._peg_._1327 | -
rxn05236_c: 2'-Deoxyuridine 5'-triphosphate:oxydized-thioredoxin 2'-oxidoreductase | UTP + trdrd → H2O + dUTP + trdox | cytosol | 1.17.4.2 | 1133569_._3_._peg_._1327 | -
rxn01519_c: dUTP nucleotidohydrolase | H2O + dUTP → PPi + 2 H+ + dUMP | cytosol | 3.6.1.19, 3.6.1.23 | 1133569_._3_._peg_._2094 or 1133569_._3_._peg_._1035 | -
rxn01518_c: ATP:deoxyuridine 5'-phosphotransferase | ATP + Deoxyuridine ⇌ ADP + H+ + dUMP | cytosol | 2.7.1.21 | 1133569_._3_._peg_._1226 | -
rxn01517_c: ATP:dUMP phosphotransferase | ATP + H+ + dUMP ⇌ ADP + dUDP | cytosol | 2.7.4.4, 2.7.4.9 | 1133569_._3_._peg_._1117 | -
rxn01520_c: 5,10-Methylenetetrahydrofolate:dUMP C-methyltransferase | 5-10-Methylenetetrahydrofolate + dUMP → dTMP + Dihydrofolate | cytosol | 2.1.1.45 | 1133569_._3_._peg_._566 | -
rxn01143_c: ATP:thymidine 5'-phosphotransferase | ATP + Thymidine ⇌ ADP + H+ + dTMP | cytosol | 2.7.1.21 | 1133569_._3_._peg_._1226 | -
rxn01513_c: ATP:dTMP phosphotransferase | ATP + H+ + dTMP ⇌ ADP + dTDP | cytosol | 2.7.4.12, 2.7.4.13, 2.7.4.9 | 1133569_._3_._peg_._2069 | -
rxn06075_c: 2'-Deoxyuridine 5'-diphosphate:oxidized-thioredoxin 2'-oxidoreductase | UDP + trdrd → H2O + dUDP + trdox | cytosol | 1.17.4.1 | 1133569_._3_._peg_._1181 and 1133569_._3_._peg_._2078 and 1133569_._3_._peg_._2079 | -
rxn00717_c: Cytosine aminohydrolase | H2O + H+ + Cytosine → NH3 + Uracil | cytosol | 3.5.4.1 | 1133569_._3_._peg_._48 | -
rxn00719_c: 5,6-Dihydrouracil:NAD+ oxidoreductase | NAD + Hydrouracil ⇌ NADH + H+ + Uracil | cytosol | 1.3.1.1 | 1133569_._3_._peg_._257 | -
rxn00776_c: uracil hydro-lyase (adding D-ribose 5-phosphate;pseudouridine-5'-phosphate-forming) | Uracil + ribose-5-phosphate → H2O + Pseudouridine 5'-phosphate | cytosol | 3.2.-.-, 4.2.1.70 | 1133569_._3_._peg_._362 and 1133569_._3_._peg_._627 | -
rxn00711_c: UMP:diphosphate phospho-alpha-D-ribosyltransferase | Uracil + PRPP → PPi + H+ + UMP | cytosol | 2.4.2.9 | 1133569_._3_._peg_._1230 and 1133569_._3_._peg_._628 | -
rxn00713_c: GTP:uridine 5'-phosphotransferase | GTP + Uridine ⇌ GDP + H+ + UMP | cytosol | 2.7.1.48 | 1133569_._3_._peg_._311 | -
rxn00119_c: ATP:UMP phosphotransferase | ATP + H+ + UMP ⇌ ADP + UDP | cytosol | 2.7.4.14, 2.7.4.22, 2.7.4.4 | 1133569_._3_._peg_._831 or 1133569_._3_._peg_._1117 | -
rxn00709_c: ATP:uridine 5'-phosphotransferase | ATP + Uridine ⇌ ADP + H+ + UMP | cytosol | 2.7.1.48 | 1133569_._3_._peg_._311 | -
rxn00715_c: ITP:uridine 5'-phosphotransferase | ITP + Uridine ⇌ H+ + IDP + UMP | cytosol | 2.7.1.48 | 1133569_._3_._peg_._311 | -
rxn00707_c: ITP:cytidine 5'-phosphotransferase | ITP + Cytidine ⇌ CMP + H+ + IDP | cytosol | 2.7.1.48 | 1133569_._3_._peg_._1730 | -
rxn01217_c: dCMP aminohydrolase | H2O + H+ + dCMP → NH3 + dUMP | cytosol | 3.5.4.12 | 1133569_._3_._peg_._1746 | -
rxn01362_c: Orotidine-5'-phosphate:diphosphate phospho-alpha-D-ribosyl-transferase | PRPP + Orotate → PPi + H+ + Orotidylic acid | cytosol | 2.4.2.10 | 1133569_._3_._peg_._578 or 1133569_._3_._peg_._733 | -
rxn00710_c: orotidine-5'-phosphate carboxy-lyase (UMP-forming) | H+ + Orotidylic acid → CO2 + UMP | cytosol | 4.1.1.23 | 1133569_._3_._peg_._577 | -
rxn01465_c: (S)-Dihydroorotate amidohydrolase | H2O + S-Dihydroorotate ⇌ H+ + N-Carbamoyl-L-aspartate | cytosol | 3.5.2.3 | 1133569_._3_._peg_._231 | -
rxn00369_c: GTP:cytidine 5'-phosphotransferase | GTP + Cytidine ⇌ GDP + CMP + H+ | cytosol | 2.7.1.-, 2.7.1.48 | 1133569_._3_._peg_._311 | -
rxn00412_c: UTP:L-glutamine amido-ligase (ADP-forming) | H2O + ATP + L-Glutamine + UTP → ADP + Phosphate + L-Glutamate + CTP + 2 H+ | cytosol | 6.3.4.2 | 1133569_._3_._peg_._526 or 1133569_._3_._peg_._2148 | -
rxn00410_c: UTP:ammonia ligase(ADP-forming) | ATP + NH3 + UTP ⇌ ADP + Phosphate + CTP + 2 H+ | cytosol | 6.3.4.2 | 1133569_._3_._peg_._526 or 1133569_._3_._peg_._2148 | -
rxn01025_c: 5-Methylcytosine aminohydrolase | H2O + H+ + 5-Methylcytosine → NH3 + Thymine | cytosol | 3.5.4.1 | 1133569_._3_._peg_._48 | -
rxn01027_c: 5,6-Dihydrothymine:NAD+ oxidoreductase | NAD + Dihydrothymine ⇌ NADH + H+ + Thymine | cytosol | 1.3.1.1 | 1133569_._3_._peg_._257 | -
rxn00414_c: hydrogen-carbonate:L-glutamine amido-ligase (ADP-forming, carbamate-phosphorylating) | H2O + 2 ATP + L-Glutamine + H2CO3 → 2 ADP + Phosphate + L-Glutamate + 2 H+ + Carbamoylphosphate | cytosol | 6.3.5.5 | 1133569_._3_._peg_._573 and 1133569_._3_._peg_._574 | -
rxn01018_c: Carbamoyl-phosphate:L-aspartate carbamoyltransferase | L-Aspartate + Carbamoylphosphate → Phosphate + H+ + N-Carbamoyl-L-aspartate | cytosol | 2.1.3.2 | 1133569_._3_._peg_._630 | -
rxn00365_c: ATP:cytidine 5'-phosphotransferase | ATP + Cytidine ⇌ ADP + CMP + H+ | cytosol | 2.7.1.-, 2.7.1.213, 2.7.1.48 | 1133569_._3_._peg_._311 | -
rxn00368_c: UTP:cytidine 5'-phosphotransferase | UTP + Cytidine ⇌ UDP + CMP + H+ | cytosol | 2.7.1.48 | 1133569_._3_._peg_._311 | -
rxn01800_c: Deoxycytidine aminohydrolase | H2O + H+ + Deoxycytidine → NH3 + Deoxyuridine | cytosol | 3.5.4.14, 3.5.4.5 | 1133569_._3_._peg_._294 | -
rxn01368_c: Cytidine aminohydrolase | H2O + H+ + Cytidine → NH3 + Uridine | cytosol | 3.5.4.5 | 1133569_._3_._peg_._294 | -

Genes: 1133569_._3_._peg_._1730, 1133569_._3_._peg_._1327, 1133569_._3_._peg_._577, 1133569_._3_._peg_._48, 1133569_._3_._peg_._1746, 1133569_._3_._peg_._578, 1133569_._3_._peg_._733, 1133569_._3_._peg_._231, 1133569_._3_._peg_._311, 1133569_._3_._peg_._1226, 1133569_._3_._peg_._257, 1133569_._3_._peg_._362, 1133569_._3_._peg_._627, 1133569_._3_._peg_._1230, 1133569_._3_._peg_._628, 1133569_._3_._peg_._526, 1133569_._3_._peg_._2148, 1133569_._3_._peg_._630, 1133569_._3_._peg_._573, 1133569_._3_._peg_._574, 1133569_._3_._peg_._1117, 1133569_._3_._peg_._294, 1133569_._3_._peg_._1181, 1133569_._3_._peg_._2078, 1133569_._3_._peg_._2079, 1133569_._3_._peg_._831, 1133569_._3_._peg_._2094, 1133569_._3_._peg_._1035, 1133569_._3_._peg_._2069, 1133569_._3_._peg_._1725, 1133569_._3_._peg_._648, 1133569_._3_._peg_._566